# Nitrogen cycle - Massilia sp. H-1
KEGG pathway mash01310
Organism: Massilia sp. H-1 (Prokaryotes > Bacteria > Pseudomonadati > Pseudomonadota)
Projected from a reference pathway through KEGG orthologs, so not all of it need apply to this organism.
Only part of this genome's gene assignments is listed here.
Class: Pathway map

[Reactions]
  Nitrite => Ammonia. Ammonia + 3 NAD+ + 2 H2O <=> Nitrite + 3 NADH + 3 H+ (R00787, EC 1.7.1.15). Catalysed by nitrite reductase (NADH) small subunit: nirD (LP419_36185).
